Path2Models BMID000000142013: N-Glycan biosynthesis
Organism: Campylobacter jejuni subsp. jejuni serotype O:23/36 (strain 81-176)
1 reaction and 1 gene.
The model assigns no subsystems; reactions are grouped by the KEGG pathway of their KEGG reaction, so a group may be only a fragment of its pathway. Arrows are two-way because the pipeline did not curate directions.

1. R05976_c (MNXR36248_i), EC 2.4.99.18
   Dolichyl diphosphate + MNXM9288 ⇌ Protein asparagine + MNXM9308  (intracellular)
   Genes: CJJ81176_1143